AGORA2 Klebsiella pneumoniae subsp pneumoniae WGLW1: Inositol phosphate metabolism
Organism: Klebsiella pneumoniae subsp pneumoniae WGLW1
19 reactions and 24 genes.
Reactions are grouped by the subsystem they have in other AGORA2 strains.

1. 1-Phosphatidyl-1D-Myo-Inositol-3, 4-Bisphosphate 4-Phosphohydrolase (HMR_6549), EC 3.1.3.66
   H2O + 1-phosphatidyl-1D-myo-inositol 3,4-bisphosphate(5-) → 1-phosphatidyl-1D-myo-inositol 3-phosphate(3-) + phosphate  (cytoplasm)
   Genes: HMPREF1305_RS02935

2. Phosphatidylinositol-3, 4, 5-Trisphosphate 3-Phosphatase (HMR_6550), EC 3.1.3.67
   H2O + 1-phosphatidyl-1D-myo-inositol 3,4-bisphosphate(5-) → 1-phosphatidyl-1D-myo-inositol 4-phosphate(3-) + phosphate  (cytoplasm)
   Genes: WP_004176510.1

3. ATP:1-phosphatidyl-1D-myo-inositol-4-phosphate 5-phosphotransferase (PMIPPT)
   ATP + 1-phosphatidyl-1D-myo-inositol 4-phosphate(3-) ⇌ ADP + H+ + phosphatidylinositol 4,5-bisphosphate  (cytoplasm)
   Genes: WP_002920267.1

4. Inositol-1, 3-Bisphosphate 3-Phosphatase (MI13PP), EC 3.1.3.64
   H2O + 1D-myo-Inositol 1,3-bisphosphate → 1D-myo-inositol 1-phosphate(2-) + phosphate  (cytoplasm)
   Genes: WP_004176510.1

5. Myo-Inositol 1-Phosphatase (MI1PP), EC 3.1.3.25
   H2O + 1D-myo-inositol 1-phosphate(2-) → myo-inositol + phosphate  (cytoplasm)
   Genes: HMPREF1305_RS02190 or HMPREF1305_RS07845 or HMPREF1305_RS18970

6. inositol 2 dehydrogenase (INS2D), EC 1.1.1.18
   myo-inositol + NAD+ → 2-Inosose + H+ + NADH  (cytoplasm)
   Genes: HMPREF1305_RS07175 or HMPREF1305_RS07165 or WP_004177652.1

7. 2-Inosose dehydratase (2INSD), EC 4.2.1.44
   2-Inosose → D-2,3-Diketo 4-deoxy-epi-inositol + H2O  (cytoplasm)
   Genes: HMPREF1305_RS07160 or HMPREF1305_RS03290 or HMPREF1305_RS13155

8. D-2,3-Diketo 4-deoxy-epi-inositol dehydratase (DKDID), EC 3.7.1
   D-2,3-Diketo 4-deoxy-epi-inositol + H2O → 2-deoxy-5-keto-D-gluconic acid + H+  (cytoplasm)
   Genes: HMPREF1305_RS03275

9. 5-deoxy-glucuronate isomerase (EC 5.3.1.-) (5DGCLURI), EC 5.3.1.30
   5-Deoxy glucuronic acid ⇌ 2-deoxy-5-keto-D-gluconic acid  (cytoplasm)
   Genes: HMPREF1305_RS03260 or WP_004177654.1

10. 2-Deoxy-5-Keto-D-gluconate kinase (D5KGK), EC 2.7.1.92
   ATP + 2-deoxy-5-keto-D-gluconic acid → ADP + 6-phosphonato-5-dehydro-2-deoxy-D-gluconate(3-) + H+  (cytoplasm)
   Genes: (WP_004177654.1 or HMPREF1305_RS03260) and HMPREF1305_RS03270

11. 2-Deoxy-5-keto-D-gluconate 6-phosphate aldolase (D5KGPA), EC 4.1.2.29
   6-phosphonato-5-dehydro-2-deoxy-D-gluconate(3-) → Dihydroxyacetone phosphate + 3-oxopropanoate  (cytoplasm)

12. D-2,3-Dikety 4-deoxy-epi-inisitol dehydratase (DKDID2), EC 3.7.1.22
   D-2,3-Diketo 4-deoxy-epi-inositol + H2O → 5-Deoxy glucuronic acid + H+  (cytoplasm)
   Genes: HMPREF1305_RS03275 or HMPREF1305_RS20540

13. Inositol-1, 4, 5-Trisphosphate 3-Kinase (MI145PK)
   ATP + 1D-myo-inositol 1,4,5-trisphosphate(6-) → ADP + H+ + 1D-myo-inositol 1,3,4,5-tetrakisphosphate(8-)  (cytoplasm)
   Genes: HMPREF1305_RS09410 or WP_004176685.1

14. Inositol-1, 3, 4, 5-Trisphosphate 5-Phosphatase (MI1345PP)
   H2O + 1D-myo-inositol 1,3,4,5-tetrakisphosphate(8-) → 1D-myo-inositol 1,3,4-trisphosphate(6-) + phosphate  (cytoplasm)
   Genes: WP_004177678.1

15. Inositol-1, 4, 5-Trisphosphate 5-Phosphatase (MI145PP)
   H2O + 1D-myo-inositol 1,4,5-trisphosphate(6-) → (1R,2R,3R,4R,5R,6S)-2,3,5,6-tetrahydroxy-4-(phosphonatooxy)cyclohexyl phosphate + phosphate  (cytoplasm)
   Genes: WP_004177678.1

16. Inositol-3, 4-Bisphosphate 4-Phosphatase (MI34PP), EC 3.1.3.66
   H2O + 1D-myo-Inositol 3,4-bisphosphate → 1D-myo-inositol 3-phosphate(2-) + phosphate  (cytoplasm)
   Genes: HMPREF1305_RS02935

17. Myo-Inositol 3-Phosphatase (MI3PP), EC 3.1.3.25
   H2O + 1D-myo-inositol 3-phosphate(2-) → myo-inositol + phosphate  (cytoplasm)
   Genes: HMPREF1305_RS02190 or HMPREF1305_RS07845 or HMPREF1305_RS18970

18. Myo-Inositol 4-Phosphatase (MI4PP), EC 3.1.3.25
   H2O + 1D-myo-inositol 4-phosphate(2-) → myo-inositol + phosphate  (cytoplasm)
   Genes: HMPREF1305_RS02190 or HMPREF1305_RS07845 or HMPREF1305_RS18970

19. myo-Inositol-hexakisphosphate 6-phosphohydrolase (MINOHPPH)
   H2O + myo-inositol hexakisphosphate(12-) ⇌ myo-inositol 1,3,4,5,6-pentakisphosphate(10-) + phosphate  (cytoplasm)
   Genes: WP_004177487.1 or HMPREF1305_RS12950 or HMPREF1305_RS04050 or HMPREF1305_RS05445